A KEGG organism pathway
Organism: Pseudomonas aeruginosa NCGM 1900 (Prokaryotes > Bacteria > other Gammaproteobacteria > Pseudomonas)
Derived from the reference map by orthology, which does not show that the pathway is active here.

Reactions:
  Formaldehyde => Formate. Formaldehyde + NAD+ + H2O <=> Formate + NADH + H+ (R00604, EC 1.2.1.46). Catalysed by glutathione-independent formaldehyde dehydrogenase: NCGM1900_3506, fdhA (NCGM1900_6272).
  2-Chloroethanol => Chloroacetaldehyde. 2-Chloroethanol + 2 Ferricytochrome c <=> Chloroacetaldehyde + 2 Ferrocytochrome c + 2 H+ (R05285, EC 1.1.2.8). Catalysed by alcohol dehydrogenase (cytochrome c): exaA (NCGM1900_4505).
  Chloroacetaldehyde => Chloroacetic acid. Chloroacetaldehyde + NAD+ + H2O <=> Chloroacetic acid + NADH + H+ (R05286, EC 1.2.1.3). Catalysed by aldehyde dehydrogenase (NAD+): pchA (NCGM1900_5640).
  Chloroacetic acid => Glycolate. Chloroacetic acid + H2O <=> Glycolate + Hydrochloric acid (R05287, EC 3.8.1.2, 3.8.1.3). Catalysed by 2-haloacid dehalogenase: NCGM1900_1966; haloacetate dehalogenase: NCGM1900_4395.
  trans-3-Chloro-2-propene-1-ol => trans-3-Chloroallyl aldehyde. trans-3-Chloro-2-propene-1-ol + NAD+ <=> trans-3-Chloroallyl aldehyde + NADH + H+ (R05233, EC 1.1.1.1). Catalysed by S-(hydroxymethyl)glutathione dehydrogenase / alcohol dehydrogenase: adhC (NCGM1900_2647), NCGM1900_3514; alcohol dehydrogenase, propanol-preferring: adhA (NCGM1900_6279).
  trans-3-Chloroallyl aldehyde => trans-3-Chloroacrylic acid. trans-3-Chloroallyl aldehyde + H2O <=> trans-3-Chloroacrylic acid + 2 H+ (R05237, EC 1.2.1.3). Catalysed by aldehyde dehydrogenase (NAD+): pchA.
  cis-3-Chloro-2-propene-1-ol => cis-3-Chloroallyl aldehyde. cis-3-Chloro-2-propene-1-ol + NAD+ <=> cis-3-Chloroallyl aldehyde + NADH + H+ (R05234, EC 1.1.1.1). Catalysed by S-(hydroxymethyl)glutathione dehydrogenase / alcohol dehydrogenase: adhC, NCGM1900_3514; alcohol dehydrogenase, propanol-preferring: adhA.
  cis-3-Chloroallyl aldehyde => cis-3-Chloroacrylic acid. cis-3-Chloroallyl aldehyde + H2O <=> cis-3-Chloroacrylic acid + 2 H+ (R05238, EC 1.2.1.3). Catalysed by aldehyde dehydrogenase (NAD+): pchA.

The pathway described above: Chloroalkane and chloroalkene degradation - Pseudomonas aeruginosa NCGM 1900
KEGG pathway paeb00625
Class: Metabolism > Xenobiotics biodegradation and metabolism
